Selenocompound metabolism in Lactobacillus kalixensis DSM 16043
Subsystem of 1423763.3 (emmamglass/ProbioticsAndWomensHealth), a genome-scale metabolic model of Lactobacillus kalixensis DSM 16043. It holds 7 reactions and 19 genes.
The model file names no subsystems; reactions are grouped by the subsystem or pathway that their identifiers have in BiGG, VMH, KEGG or MetaCyc, so a group may be only a fragment of its pathway.
Identifiers like cpas:Clopa_4340 are KEGG genes, often of other species, which seem to stand in for this genome's matching genes.

- Selenate + ATP <-> PPi + Adenylylselenate in the cytosol. ATP:selenate adenylyltransferase (EC 2.7.7.4), encoded by cpas:Clopa_4340 or aar:Acear_1950 or bsym:CIT39_26695 or rpc:RPC_4017 or brk:CWS35_01960 or rbc:BN938_2741 or bja:bll1475.
- Selenite + 3 NADPH + 4 H+ <-> Selenide + 3 H2O + 3 NADP in the cytosol. Hydrogen selenide:NADP+ oxidoreductase (EC 1.8.1.-, 1.8.1.9), encoded by peg:E5R92_02920 or lamy:B1745_04735 or eao:BD94_2274 or goq:ACH46_10195 or bprs:CK3_07190.
- H2O + ATP + Selenide <-> Selenophosphate + Phosphate + AMP + H+ in the cytosol. Selenide,Water Dikinase (EC 2.7.9.3), encoded by msq:BKP64_05535.
- Methylselenic acid + 2 NADPH + 3 H+ <-> Methaneselenol + 2 H2O + 2 NADP in the cytosol. methaneselenol:NADP+ oxidoreductase (EC 1.8.1.9), encoded by peg:E5R92_02920 or lamy:B1745_04735 or eao:BD94_2274 or goq:ACH46_10195 or bprs:CK3_07190.
- O-Phosphorylhomoserine + Selenocysteine <-> Phosphate + Selenocystathionine in the cytosol. O-phosphorylhomoserine phosphate-lyase (adding selenocysteine) (EC 2.5.1.48), encoded by lff:LBFF_0856.
- Selenocystathionine + H2O <-> NH3 + Pyruvate + Selenohomocysteine in the cytosol. Selenocystathionine L-homocysteine-lyase (deaminating) (EC 4.4.1.8), encoded by lff:LBFF_0855 or lae:LBAT_1081.
- Selenohomocysteine + 5-Methyltetrahydropteroyltri-L-glutamate <-> Selenomethionine + Tetrahydropteroyltri-L-glutamate in the cytosol. 5-methyltetrahydropteroyltri-L-glutamate:L-selenohomocysteine Se-methyltransferase (EC 2.1.1.13, 2.1.1.14), encoded by lac:LBA1080 or daa:AKL17_2636 or lor:AYI71_01795.

Genes: lac:LBA1080, daa:AKL17_2636, lor:AYI71_01795, cpas:Clopa_4340, aar:Acear_1950, bsym:CIT39_26695, rpc:RPC_4017, brk:CWS35_01960, rbc:BN938_2741, bja:bll1475, peg:E5R92_02920, lamy:B1745_04735, eao:BD94_2274, goq:ACH46_10195, bprs:CK3_07190, lff:LBFF_0855, lae:LBAT_1081, msq:BKP64_05535, lff:LBFF_0856